Pathway: Metabolic pathways - Metapseudomonas furukawaii (part 6 of 11)
KEGG pathway pfuw01100
Organism: Metapseudomonas furukawaii (Prokaryotes > Bacteria > other Gammaproteobacteria > Metapseudomonas)
The steps and any description are KEGG's general ones. This genome's genes are matched to them by orthology.

[Pentose phosphate pathway (Pentose phosphate cycle) (module M00004, partly present)]
Step 8: D-Erythrose 4-phosphate + D-Xylulose 5-phosphate <=> D-Fructose 6-phosphate + D-Glyceraldehyde 3-phosphate. Reaction R01067 (KF707C_23210, KF707C_23220, KF707C_3340), as in step 1 of module M00007.
Step 9: D-Fructose 6-phosphate <=> alpha-D-Glucose 6-phosphate. Reaction R13199 (KF707C_48930), as in step 2 of module M00001.
Step 10: alpha-D-Glucose 6-phosphate <=> beta-D-Glucose 6-phosphate (R02739, EC 5.1.3.15, 5.3.1.9). Catalysed by glucose-6-phosphate 1-epimerase: KF707C_56190; glucose-6-phosphate isomerase: KF707C_48930.

[Reductive citrate cycle (Arnon-Buchanan cycle) (module M00173, partly present)]
Step 1: Acetyl-CoA <=> Pyruvate. Reaction R01196 or R10866. No gene is listed for this step.
Step 2: Pyruvate <=> Phosphoenolpyruvate. ATP + Pyruvate + H2O <=> AMP + Phosphoenolpyruvate + Orthophosphate (R00199, EC 2.7.9.2). Catalysed by pyruvate, water dikinase: KF707C_19760.
Step 3: Phosphoenolpyruvate <=> Oxaloacetate. Orthophosphate + Oxaloacetate <=> H2O + Phosphoenolpyruvate + CO2 (R00345, EC 4.1.1.31). Catalysed by phosphoenolpyruvate carboxylase: KF707C_45670.
Alternative to steps 2-3: Pyruvate <=> Oxaloacetate. ATP + Pyruvate + HCO3- <=> ADP + Orthophosphate + Oxaloacetate (R00344, EC 6.4.1.1). Catalysed by pyruvate carboxylase subunit A: KF707C_56380; pyruvate carboxylase subunit B: KF707C_56370.
Step 4: Oxaloacetate <=> (S)-Malate. Reaction R00342 (KF707C_33500), as in step 10 of module M00009.
Step 5: (S)-Malate <=> Fumarate. Reaction R01082 (KF707C_46450, KF707C_42970), as in step 9 of module M00009.
Step 6: Fumarate <=> Succinate. Reaction R02164 (KF707C_34000, KF707C_33990, KF707C_34020, KF707C_34010), as in step 8 of module M00009.
Step 7: Succinate <=> Succinyl-CoA. Reaction R00405 (KF707C_33940, KF707C_33950), as in step 7 of module M00009.
Step 8: Succinyl-CoA <=> 2-Oxoglutarate. Reaction R01197. No gene is listed for this step.
Step 9: 2-Oxoglutarate <=> Isocitrate. Reaction R00267 (KF707C_26500, KF707C_26520), as in step 3 of module M00009.
Step 10: Isocitrate <=> cis-Aconitate. Reaction R01900 (KF707C_19970, KF707C_18800), as in step 2 of module M00009.
Step 11: cis-Aconitate <=> Citrate. Reaction R01325 (KF707C_19970, KF707C_18800), as in step 2 of module M00009.
Step 12: Citrate <=> (3S)-Citryl-CoA. Reaction R01322. No gene is listed for this step.
Step 13: (3S)-Citryl-CoA <=> Oxaloacetate + Acetyl-CoA. Reaction R00354. No gene is listed for this step.

[Cobalamin biosynthesis, aerobic, uroporphyrinogen III => precorrin 2 => cobyrinate a,c-diamide (module M00925, partly present)]
Step 1: Uroporphyrinogen III <=> Precorrin 2. Reaction R03194 (KF707C_26660, KF707C_19850, KF707C_54920), as in step 6 of module M00846.
Step 2: Precorrin 2 <=> Precorrin 3A. S-Adenosyl-L-methionine + Precorrin 2 <=> S-Adenosyl-L-homocysteine + Precorrin 3A + H+ (R03948, EC 2.1.1.130). Catalysed by precorrin-2/cobalt-factor-2 C20-methyltransferase: KF707C_6060.
Step 3: Precorrin 3A <=> Precorrin 3B. Precorrin 3A + Oxygen + NADH + H+ <=> Precorrin 3B + NAD+ + H2O (R05217, EC 1.14.13.83). Catalysed by precorrin-3B synthase: KF707C_6080.
Step 4: Precorrin 3B <=> Precorrin 4. S-Adenosyl-L-methionine + Precorrin 3B <=> S-Adenosyl-L-homocysteine + Precorrin 4 (R05180, EC 2.1.1.131). Catalysed by cobalt-precorrin 5A hydrolase / cobalt-factor III methyltransferase / precorrin-3B C17-methyltransferase: KF707C_6050.
Step 5: Precorrin 4 <=> Precorrin 5. S-Adenosyl-L-methionine + Precorrin 4 <=> S-Adenosyl-L-homocysteine + Precorrin 5 (R05181, EC 2.1.1.133). Catalysed by precorrin-4/cobalt-precorrin-4 C11-methyltransferase: KF707C_6280.
Step 6: Precorrin 5 <=> Precorrin 6X. Reaction R05219. No gene is listed for this step.
Step 7: Precorrin 6X <=> Precorrin 6Y. Precorrin 6Y + NADP+ <=> Precorrin 6X + NADPH + H+ (R05150, EC 1.3.1.54). Catalysed by precorrin-6A/cobalt-precorrin-6A reductase: KF707C_6120.
Step 8: Precorrin 6Y <=> Precorrin 8X. 2 S-Adenosyl-L-methionine + Precorrin 6Y <=> 2 S-Adenosyl-L-homocysteine + Precorrin 8X + CO2 (R05149, EC 2.1.1.132). Catalysed by precorrin-6B C5,15-methyltransferase / cobalt-precorrin-6B C5,C15-methyltransferase: KF707C_6100.
Step 9: Precorrin 8X <=> Hydrogenobyrinate (R05177, EC 5.4.99.61). Catalysed by precorrin-8X/cobalt-precorrin-8 methylmutase: KF707C_6070.
Step 10: Hydrogenobyrinate <=> Hydrogenobyrinate a,c diamide. Hydrogenobyrinate + 2 L-Glutamine + 2 ATP + 2 H2O <=> Hydrogenobyrinate a,c diamide + 2 Orthophosphate + 2 L-Glutamate + 2 ADP (R05224, EC 6.3.5.9). Catalysed by cobyrinic acid a,c-diamide synthase: KF707C_38850.
Step 11: Hydrogenobyrinate a,c diamide <=> Cob(II)yrinate a,c diamide. Hydrogenobyrinate a,c diamide + Cobalt ion + ATP + H2O <=> Cob(II)yrinate a,c diamide + Orthophosphate + ADP + H+ (R05227, EC 6.6.1.2). Catalysed by cobaltochelatase CobN: KF707C_6240.

[KDO2-lipid A biosynthesis, Raetz pathway, LpxL-LpxM type (module M00060, partly present)]
Step 1: UDP-N-acetyl-alpha-D-glucosamine <=> UDP-3-O-(3-hydroxytetradecanoyl)-N-acetylglucosamine. (3R)-3-Hydroxytetradecanoyl-[acyl-carrier protein] + UDP-N-acetyl-alpha-D-glucosamine <=> Acyl-carrier protein + UDP-3-O-(3-hydroxytetradecanoyl)-N-acetylglucosamine (R04567, EC 2.3.1.129). Catalysed by UDP-N-acetylglucosamine acyltransferase: KF707C_45220.
Step 2: UDP-3-O-(3-hydroxytetradecanoyl)-N-acetylglucosamine <=> UDP-3-O-(3-hydroxytetradecanoyl)-D-glucosamine. UDP-3-O-(3-hydroxytetradecanoyl)-N-acetylglucosamine + H2O <=> UDP-3-O-(3-hydroxytetradecanoyl)-D-glucosamine + Acetate (R04587, EC 3.5.1.108). Catalysed by UDP-3-O-[3-hydroxymyristoyl] N-acetylglucosamine deacetylase: KF707C_10100.
Step 3: UDP-3-O-(3-hydroxytetradecanoyl)-D-glucosamine <=> UDP-2,3-bis(3-hydroxytetradecanoyl)glucosamine. UDP-3-O-(3-hydroxytetradecanoyl)-D-glucosamine + (3R)-3-Hydroxytetradecanoyl-[acyl-carrier protein] <=> UDP-2,3-bis(3-hydroxytetradecanoyl)glucosamine + Acyl-carrier protein (R04550, EC 2.3.1.191). Catalysed by UDP-3-O-[3-hydroxymyristoyl] glucosamine N-acyltransferase: KF707C_45240.
Step 4: UDP-2,3-bis(3-hydroxytetradecanoyl)glucosamine <=> Lipid X. UDP-2,3-bis(3-hydroxytetradecanoyl)glucosamine + H2O <=> UMP + Lipid X (R04549, EC 3.6.1.54). Catalysed by UDP-2,3-diacylglucosamine hydrolase: KF707C_20020.
Step 5: UDP-2,3-bis(3-hydroxytetradecanoyl)glucosamine + Lipid X <=> Lipid A disaccharide. UDP-2,3-bis(3-hydroxytetradecanoyl)glucosamine + Lipid X <=> UDP + Lipid A disaccharide (R04606, EC 2.4.1.182). Catalysed by lipid-A-disaccharide synthase: KF707C_45210.
Step 6: Lipid A disaccharide <=> 2,3,2'3'-Tetrakis(3-hydroxytetradecanoyl)-D-glucosaminyl-1,6-beta-D-glucosamine 1,4'-bisphosphate. ATP + Lipid A disaccharide <=> ADP + 2,3,2'3'-Tetrakis(3-hydroxytetradecanoyl)-D-glucosaminyl-1,6-beta-D-glucosamine 1,4'-bisphosphate (R04657, EC 2.7.1.130). Catalysed by tetraacyldisaccharide 4'-kinase: KF707C_34160.
Step 7: 2,3,2'3'-Tetrakis(3-hydroxytetradecanoyl)-D-glucosaminyl-1,6-beta-D-glucosamine 1,4'-bisphosphate <=> 3-Deoxy-D-manno-octulosonyl-lipid IV(A). 2,3,2'3'-Tetrakis(3-hydroxytetradecanoyl)-D-glucosaminyl-1,6-beta-D-glucosamine 1,4'-bisphosphate + CMP-3-deoxy-D-manno-octulosonate <=> 3-Deoxy-D-manno-octulosonyl-lipid IV(A) + CMP (R04658, EC 2.4.99.12). Catalysed by 3-deoxy-D-manno-octulosonic-acid transferase: KF707C_52320.
Step 8: 3-Deoxy-D-manno-octulosonyl-lipid IV(A) <=> KDO2-lipid IVA. 3-Deoxy-D-manno-octulosonyl-lipid IV(A) + CMP-3-deoxy-D-manno-octulosonate <=> KDO2-lipid IVA + CMP (R05074, EC 2.4.99.13). Catalysed by 3-deoxy-D-manno-octulosonic-acid transferase: KF707C_52320.
Step 9: KDO2-lipid IVA <=> Lauroyl-KDO2-lipid IV(A). Dodecanoyl-[acyl-carrier protein] + KDO2-lipid IVA <=> Lauroyl-KDO2-lipid IV(A) + Acyl-carrier protein (R05146, EC 2.3.1.241). Catalysed by Kdo2-lipid IVA lauroyltransferase/acyltransferase: KF707C_120, KF707C_12550.
Step 10: Lauroyl-KDO2-lipid IV(A) <=> KDO2-lipid A. Reaction R05075. No gene is listed for this step.

[Phenylacetate degradation, phenylaxetate => acetyl-CoA/succinyl-CoA (module M00878, partly present)]
Step 1: Phenylacetic acid <=> Phenylacetyl-CoA. ATP + Phenylacetic acid + CoA <=> AMP + Diphosphate + Phenylacetyl-CoA (R02539, EC 6.2.1.30). Catalysed by phenylacetate-CoA ligase: KF707C_30470.
Step 2: Phenylacetyl-CoA <=> 2-(1,2-Epoxy-1,2-dihydrophenyl)acetyl-CoA. Phenylacetyl-CoA + Oxygen + NADPH + H+ <=> 2-(1,2-Epoxy-1,2-dihydrophenyl)acetyl-CoA + H2O + NADP+ (R09838, EC 1.14.13.149). Catalysed by ring-1,2-phenylacetyl-CoA epoxidase subunit PaaA: KF707C_30670; ring-1,2-phenylacetyl-CoA epoxidase subunit PaaC: KF707C_30690; ring-1,2-phenylacetyl-CoA epoxidase subunit PaaE: KF707C_30710.
Step 3: 2-(1,2-Epoxy-1,2-dihydrophenyl)acetyl-CoA <=> 2-Oxepin-2(3H)-ylideneacetyl-CoA (R09837, EC 5.3.3.18). Catalysed by 2-(1,2-epoxy-1,2-dihydrophenyl)acetyl-CoA isomerase: KF707C_17590, KF707C_30430.
Step 4: 2-Oxepin-2(3H)-ylideneacetyl-CoA <=> 3-Oxo-5,6-dehydrosuberyl-CoA semialdehyde. 2-Oxepin-2(3H)-ylideneacetyl-CoA + H2O <=> 3-Oxo-5,6-dehydrosuberyl-CoA semialdehyde (R09836, EC 3.3.2.12). Catalysed by oxepin-CoA hydrolase / 3-oxo-5,6-dehydrosuberyl-CoA semialdehyde dehydrogenase: KF707C_30750.
Step 5: 3-Oxo-5,6-dehydrosuberyl-CoA semialdehyde <=> 3-Oxo-5,6-dehydrosuberyl-CoA. 3-Oxo-5,6-dehydrosuberyl-CoA semialdehyde + NADP+ + H2O <=> 3-Oxo-5,6-dehydrosuberyl-CoA + NADPH + H+ (R09820, EC 1.2.1.91). Catalysed by oxepin-CoA hydrolase / 3-oxo-5,6-dehydrosuberyl-CoA semialdehyde dehydrogenase: KF707C_30750.
Step 6: 3-Oxo-5,6-dehydrosuberyl-CoA <=> 5-Carboxy-2-pentenoyl-CoA. 3-Oxo-5,6-dehydrosuberyl-CoA + CoA <=> 5-Carboxy-2-pentenoyl-CoA + Acetyl-CoA (R09839, EC 2.3.1.223). Catalysed by 2-(1,2-epoxy-1,2-dihydrophenyl)acetyl-CoA isomerase: KF707C_17590, KF707C_30430.
Step 7: 5-Carboxy-2-pentenoyl-CoA <=> (3S)-3-Hydroxyadipyl-CoA. 5-Carboxy-2-pentenoyl-CoA + H2O <=> (3S)-3-Hydroxyadipyl-CoA (R06942, EC 4.2.1.17). Catalysed by enoyl-CoA hydratase: KF707C_25230, KF707C_30290, KF707C_30420; 3-hydroxyacyl-CoA dehydrogenase / enoyl-CoA hydratase / 3-hydroxybutyryl-CoA epimerase: KF707C_33260; 3-hydroxyacyl-CoA dehydrogenase / enoyl-CoA hydratase / 3-hydroxybutyryl-CoA epimerase / enoyl-CoA isomerase: KF707C_34520.
Step 8: (3S)-3-Hydroxyadipyl-CoA <=> 3-Oxoadipyl-CoA. (3S)-3-Hydroxyadipyl-CoA + NAD+ <=> 3-Oxoadipyl-CoA + NADH + H+ (R06941, EC 1.1.1.157, 1.1.1.35). Catalysed by 3-hydroxybutyryl-CoA dehydrogenase: KF707C_30440, KF707C_37380; 3-hydroxyacyl-CoA dehydrogenase / enoyl-CoA hydratase / 3-hydroxybutyryl-CoA epimerase: KF707C_33260; 3-hydroxyacyl-CoA dehydrogenase / enoyl-CoA hydratase / 3-hydroxybutyryl-CoA epimerase / enoyl-CoA isomerase: KF707C_34520.
Step 9: 3-Oxoadipyl-CoA <=> Succinyl-CoA. Succinyl-CoA + Acetyl-CoA <=> CoA + 3-Oxoadipyl-CoA (R00829, EC 2.3.1.16). Catalysed by acetyl-CoA acyltransferase: KF707C_12010, KF707C_12120, KF707C_38300, KF707C_34510, KF707C_37370, KF707C_43010.

[C5 isoprenoid biosynthesis, non-mevalonate pathway (module M00096, partly present)]
Step 1: D-Glyceraldehyde 3-phosphate + Pyruvate <=> 1-Deoxy-D-xylulose 5-phosphate. Pyruvate + D-Glyceraldehyde 3-phosphate <=> 1-Deoxy-D-xylulose 5-phosphate + CO2 (R05636, EC 2.2.1.7). Catalysed by 1-deoxy-D-xylulose-5-phosphate synthase: KF707C_6520.
Step 2: 1-Deoxy-D-xylulose 5-phosphate <=> 2-C-Methyl-D-erythritol 4-phosphate. 2-C-Methyl-D-erythritol 4-phosphate + NADP+ <=> 1-Deoxy-D-xylulose 5-phosphate + NADPH + H+ (R05688, EC 1.1.1.267). Catalysed by 1-deoxy-D-xylulose-5-phosphate reductoisomerase: KF707C_45280.
Step 3: 2-C-Methyl-D-erythritol 4-phosphate <=> 4-(Cytidine 5'-diphospho)-2-C-methyl-D-erythritol. 2-C-Methyl-D-erythritol 4-phosphate + CTP <=> 4-(Cytidine 5'-diphospho)-2-C-methyl-D-erythritol + Diphosphate (R05633, EC 2.7.7.60). Catalysed by 2-C-methyl-D-erythritol 4-phosphate cytidylyltransferase: KF707C_45110.
Step 4: 4-(Cytidine 5'-diphospho)-2-C-methyl-D-erythritol <=> 2-Phospho-4-(cytidine 5'-diphospho)-2-C-methyl-D-erythritol. 4-(Cytidine 5'-diphospho)-2-C-methyl-D-erythritol + ATP <=> 2-Phospho-4-(cytidine 5'-diphospho)-2-C-methyl-D-erythritol + ADP (R05634, EC 2.7.1.148). Catalysed by 4-diphosphocytidyl-2-C-methyl-D-erythritol kinase: KF707C_48140.
Step 5: 2-Phospho-4-(cytidine 5'-diphospho)-2-C-methyl-D-erythritol <=> 2-C-Methyl-D-erythritol 2,4-cyclodiphosphate. 2-Phospho-4-(cytidine 5'-diphospho)-2-C-methyl-D-erythritol <=> 2-C-Methyl-D-erythritol 2,4-cyclodiphosphate + CMP (R05637, EC 4.6.1.12). Catalysed by 2-C-methyl-D-erythritol 2,4-cyclodiphosphate synthase: KF707C_45070.
Step 6: 2-C-Methyl-D-erythritol 2,4-cyclodiphosphate <=> 1-Hydroxy-2-methyl-2-butenyl 4-diphosphate. 2-C-Methyl-D-erythritol 2,4-cyclodiphosphate + 2 Reduced ferredoxin <=> 1-Hydroxy-2-methyl-2-butenyl 4-diphosphate + H2O + 2 Oxidized ferredoxin (R08689, EC 1.17.7.1). Catalysed by (E)-4-hydroxy-3-methylbut-2-enyl-diphosphate synthase: KF707C_10700. Alternatively: 1-Hydroxy-2-methyl-2-butenyl 4-diphosphate + H2O + Oxidized flavodoxin <=> 2-C-Methyl-D-erythritol 2,4-cyclodiphosphate + Reduced flavodoxin (R10859, EC 1.17.7.3). Catalysed by (E)-4-hydroxy-3-methylbut-2-enyl-diphosphate synthase: KF707C_10700.
Step 7: 1-Hydroxy-2-methyl-2-butenyl 4-diphosphate <=> Isopentenyl diphosphate. 1-Hydroxy-2-methyl-2-butenyl 4-diphosphate + 2 Reduced ferredoxin + 2 H+ <=> Isopentenyl diphosphate + 2 Oxidized ferredoxin + H2O (R05884, EC 1.17.7.4). Catalysed by 4-hydroxy-3-methylbut-2-en-1-yl diphosphate reductase: KF707C_8560.
Step 8: Isopentenyl diphosphate <=> Dimethylallyl diphosphate. Reaction R01123. No gene is listed for this step.

[Biphenyl degradation, biphenyl => 2-oxopent-4-enoate + benzoate (module M00543, partly present)]
Step 1: Biphenyl <=> cis-2,3-Dihydro-2,3-dihydroxybiphenyl. Biphenyl + Oxygen + NADH + H+ <=> cis-2,3-Dihydro-2,3-dihydroxybiphenyl + NAD+ (R05263, EC 1.14.12.18). Catalysed by biphenyl 2,3-dioxygenase subunit alpha: bphA1 (KF707C_16330); biphenyl 2,3-dioxygenase subunit beta: bphA2 (KF707C_16320); biphenyl 2,3-dioxygenase ferredoxin component: bphA3 (KF707C_16300). Alternatively: Biphenyl + Oxygen + NADPH + H+ <=> cis-2,3-Dihydro-2,3-dihydroxybiphenyl + NADP+ (R05264, EC 1.14.12.18). Catalysed by biphenyl 2,3-dioxygenase subunit alpha: bphA1; biphenyl 2,3-dioxygenase subunit beta: bphA2; biphenyl 2,3-dioxygenase ferredoxin component: bphA3.
Step 2: cis-2,3-Dihydro-2,3-dihydroxybiphenyl <=> Biphenyl-2,3-diol. cis-2,3-Dihydro-2,3-dihydroxybiphenyl + NAD+ <=> Biphenyl-2,3-diol + NADH + H+ (R05239, EC 1.3.1.56). Catalysed by cis-2,3-dihydrobiphenyl-2,3-diol dehydrogenase: bphB (KF707C_16280).
Step 3: Biphenyl-2,3-diol <=> 2-Hydroxy-6-oxo-6-phenylhexa-2,4-dienoate. Biphenyl-2,3-diol + Oxygen <=> 2-Hydroxy-6-oxo-6-phenylhexa-2,4-dienoate (R03462, EC 1.13.11.39). Catalysed by biphenyl-2,3-diol 1,2-dioxygenase: bphC (KF707C_16270).
Step 4: 2-Hydroxy-6-oxo-6-phenylhexa-2,4-dienoate <=> 2-Hydroxy-2,4-pentadienoate + Benzoate. Reaction R02606. No gene is listed for this step.
Step 5: New starting compound: 4-Chlorobiphenyl <=> cis-2,3-Dihydro-2,3-dihydroxy-4'-chlorobiphenyl. 4-Chlorobiphenyl + Oxygen + NADH + H+ <=> cis-2,3-Dihydro-2,3-dihydroxy-4'-chlorobiphenyl + NAD+ (R05261, EC 1.14.12.18). Catalysed by biphenyl 2,3-dioxygenase subunit alpha: bphA1; biphenyl 2,3-dioxygenase subunit beta: bphA2; biphenyl 2,3-dioxygenase ferredoxin component: bphA3. Alternatively: 4-Chlorobiphenyl + Oxygen + NADPH + H+ <=> cis-2,3-Dihydro-2,3-dihydroxy-4'-chlorobiphenyl + NADP+ (R05262, EC 1.14.12.18). Catalysed by biphenyl 2,3-dioxygenase subunit alpha: bphA1; biphenyl 2,3-dioxygenase subunit beta: bphA2; biphenyl 2,3-dioxygenase ferredoxin component: bphA3.
Step 6: cis-2,3-Dihydro-2,3-dihydroxy-4'-chlorobiphenyl <=> 2,3-Dihydroxy-4'-chlorobiphenyl. cis-2,3-Dihydro-2,3-dihydroxy-4'-chlorobiphenyl + NAD+ <=> 2,3-Dihydroxy-4'-chlorobiphenyl + NADH + H+ (R05241, EC 1.3.1.56). Catalysed by cis-2,3-dihydrobiphenyl-2,3-diol dehydrogenase: bphB.
Step 7: 2,3-Dihydroxy-4'-chlorobiphenyl <=> 2-Hydroxy-6-oxo-6-(4'-chlorophenyl)-hexa-2,4-dienoate. 2,3-Dihydroxy-4'-chlorobiphenyl + Oxygen <=> 2-Hydroxy-6-oxo-6-(4'-chlorophenyl)-hexa-2,4-dienoate (R05245, EC 1.13.11.39). Catalysed by biphenyl-2,3-diol 1,2-dioxygenase: bphC.
Step 8: 2-Hydroxy-6-oxo-6-(4'-chlorophenyl)-hexa-2,4-dienoate <=> 2-Hydroxy-2,4-pentadienoate + 4-Chlorobenzoate. Reaction R05359. No gene is listed for this step.

[Thiamine biosynthesis, prokaryotes, AIR (+ DXP/glycine) => TMP/TPP (module M00895, partly present)]
Step 1: Sulfur-carrier protein <=> Adenylyl-[sulfur-carrier protein]. Reaction R07459. No gene is listed for this step.
Step 2: Adenylyl-[sulfur-carrier protein] <=> Thiocarboxy-[sulfur-carrier protein]. [Enzyme]-S-sulfanylcysteine + Adenylyl-[sulfur-carrier protein] + Reduced acceptor <=> AMP + Thiocarboxy-[sulfur-carrier protein] + [Enzyme]-cysteine + Acceptor (R07461, EC 2.8.1.4). Catalysed by tRNA uracil 4-sulfurtransferase: KF707C_53630.
Step 3: New starting compound: Glycine <=> Iminoglycine. Glycine + Oxygen <=> Iminoglycine + Hydrogen peroxide (R07463, EC 1.4.3.19). Catalysed by glycine oxidase: KF707C_8630.
Step 4: 1-Deoxy-D-xylulose 5-phosphate + Iminoglycine + Thiocarboxy-[sulfur-carrier protein] <=> 2-[(2R,5Z)-2-Carboxy-4-methylthiazol-5(2H)-ylidene]ethyl phosphate. 1-Deoxy-D-xylulose 5-phosphate + Iminoglycine + Thiocarboxy-[sulfur-carrier protein] <=> 2-[(2R,5Z)-2-Carboxy-4-methylthiazol-5(2H)-ylidene]ethyl phosphate + Sulfur-carrier protein + 2 H2O (R10247, EC 2.8.1.10). Catalysed by thiazole synthase: KF707C_2490.
Step 5: 2-[(2R,5Z)-2-Carboxy-4-methylthiazol-5(2H)-ylidene]ethyl phosphate <=> 2-(2-Carboxy-4-methylthiazol-5-yl)ethyl phosphate. Reaction R09977. No gene is listed for this step.
Step 6: New starting compound: Aminoimidazole ribotide <=> 4-Amino-2-methyl-5-(phosphooxymethyl)pyrimidine. Aminoimidazole ribotide + S-Adenosyl-L-methionine <=> 4-Amino-2-methyl-5-(phosphooxymethyl)pyrimidine + 5'-Deoxyadenosine + L-Methionine + Formate + CO (R03472, EC 4.1.99.17). Catalysed by phosphomethylpyrimidine synthase: KF707C_52280.
Step 7: 4-Amino-2-methyl-5-(phosphooxymethyl)pyrimidine <=> 4-Amino-5-hydroxymethyl-2-methylpyrimidine diphosphate. ATP + 4-Amino-2-methyl-5-(phosphooxymethyl)pyrimidine <=> ADP + 4-Amino-5-hydroxymethyl-2-methylpyrimidine diphosphate (R04509, EC 2.7.4.7). Catalysed by hydroxymethylpyrimidine/phosphomethylpyrimidine kinase: KF707C_7580.
Step 8: 4-Amino-5-hydroxymethyl-2-methylpyrimidine diphosphate + 2-(2-Carboxy-4-methylthiazol-5-yl)ethyl phosphate <=> Thiamin monophosphate. 4-Amino-5-hydroxymethyl-2-methylpyrimidine diphosphate + 2-(2-Carboxy-4-methylthiazol-5-yl)ethyl phosphate <=> Thiamin monophosphate + Diphosphate + CO2 (R10712, EC 2.5.1.3). Catalysed by thiamine-phosphate pyrophosphorylase: KF707C_7570.
Step 9: Thiamin monophosphate <=> Thiamin diphosphate. ATP + Thiamin monophosphate <=> ADP + Thiamin diphosphate (R00617, EC 2.7.4.16). Catalysed by thiamine-monophosphate kinase: KF707C_6460.

[Formaldehyde assimilation, serine pathway (module M00346, partly present)]
Step 1: Glycine <=> L-Serine. Reaction R00945 (KF707C_4050, KF707C_8260), as in step 4 of module M00975.
Step 2: L-Serine <=> Hydroxypyruvate. Reaction R00588. No gene is listed for this step.
Step 3: Hydroxypyruvate <=> D-Glycerate. D-Glycerate + NAD+ <=> Hydroxypyruvate + NADH + H+ (R01388, EC 1.1.1.29). Catalysed by glycerate dehydrogenase: KF707C_47580.
Step 4: D-Glycerate <=> 2-Phospho-D-glycerate. D-Glycerate + ATP <=> 2-Phospho-D-glycerate + ADP (R08572, EC 2.7.1.165). Catalysed by glycerate 2-kinase: KF707C_17030; glycerate 2-kinase: KF707C_18430.
Step 5: 2-Phospho-D-glycerate <=> Phosphoenolpyruvate. Reaction R00658 (KF707C_45130), as in step 9 of module M00001.
Step 6: Phosphoenolpyruvate <=> Oxaloacetate. Reaction R00345 (KF707C_45670), as in step 3 of module M00173.
Step 7: Oxaloacetate <=> (S)-Malate. Reaction R00342 (KF707C_33500), as in step 10 of module M00009.
Step 8: (S)-Malate <=> L-Malyl-CoA. Reaction R01256. No gene is listed for this step.
Step 9: L-Malyl-CoA <=> Glyoxylate. Reaction R00473. No gene is listed for this step.
Step 10: Glyoxylate <=> Glycine. Reaction R00588. No gene is listed for this step.

[De novo pyrimidine biosynthesis, glutamine (+ PRPP) => UMP (module M00051, partly present)]
Step 1: L-Glutamine <=> Carbamoyl phosphate. 2 ATP + L-Glutamine + HCO3- + H2O <=> 2 ADP + Orthophosphate + L-Glutamate + Carbamoyl phosphate (R00575, EC 6.3.5.5). Catalysed by carbamoyl-phosphate synthase large subunit: KF707C_49220; carbamoyl-phosphate synthase small subunit: KF707C_49230.
Step 2: Carbamoyl phosphate <=> N-Carbamoyl-L-aspartate. Carbamoyl phosphate + L-Aspartate <=> Orthophosphate + N-Carbamoyl-L-aspartate (R01397, EC 2.1.3.2). Catalysed by aspartate carbamoyltransferase catalytic subunit: KF707C_3000.
Step 3: N-Carbamoyl-L-aspartate <=> (S)-Dihydroorotate. (S)-Dihydroorotate + H2O <=> N-Carbamoyl-L-aspartate (R01993, EC 3.5.2.3). Catalysed by dihydroorotase: KF707C_12980, KF707C_2990.
Step 4: (S)-Dihydroorotate <=> Orotate. (S)-Dihydroorotate + Quinone <=> Orotate + Hydroquinone (R01868, EC 1.3.5.2). Catalysed by dihydroorotate dehydrogenase: KF707C_35080.
Step 5: Orotate + 5-Phospho-alpha-D-ribose 1-diphosphate <=> Orotidine 5'-phosphate. Orotidine 5'-phosphate + Diphosphate <=> Orotate + 5-Phospho-alpha-D-ribose 1-diphosphate (R01870, EC 2.4.2.10). Catalysed by orotate phosphoribosyltransferase: KF707C_55730.
Step 6: Orotidine 5'-phosphate <=> UMP. Orotidine 5'-phosphate <=> UMP + CO2 (R00965, EC 4.1.1.23). Catalysed by orotidine-5'-phosphate decarboxylase: KF707C_19400.

[Trans-cinnamate degradation, trans-cinnamate => acetyl-CoA (module M00545, partly present)]
Step 1: trans-Cinnamate <=> cis-3-(3-Carboxyethenyl)-3,5-cyclohexadiene-1,2-diol. trans-Cinnamate + Oxygen + NADH + H+ <=> cis-3-(3-Carboxyethenyl)-3,5-cyclohexadiene-1,2-diol + NAD+ (R06783, EC 1.14.12.19). Catalysed by 3-phenylpropionate/trans-cinnamate dioxygenase ferredoxin reductase component: KF707C_37600.
Step 2: cis-3-(3-Carboxyethenyl)-3,5-cyclohexadiene-1,2-diol <=> trans-2,3-Dihydroxycinnamate. Reaction R06785. No gene is listed for this step.
Step 3: From the substrate of step 1: trans-Cinnamate <=> trans-3-Hydroxycinnamate. Reaction R06781. No gene is listed for this step.
Step 4: trans-3-Hydroxycinnamate <=> trans-2,3-Dihydroxycinnamate. trans-3-Hydroxycinnamate + Oxygen + NADH + H+ <=> trans-2,3-Dihydroxycinnamate + H2O + NAD+ (R06787, EC 1.14.13.127). Catalysed by 3-(3-hydroxy-phenyl)propionate hydroxylase: KF707C_20860.
Step 5: trans-2,3-Dihydroxycinnamate <=> 2-Hydroxy-6-ketononatrienedioate. Reaction R06788. No gene is listed for this step.
Step 6: 2-Hydroxy-6-ketononatrienedioate <=> 2-Hydroxy-2,4-pentadienoate. 2-Hydroxy-6-ketononatrienedioate + H2O <=> 2-Hydroxy-2,4-pentadienoate + Fumarate (R06789, EC 3.7.1.14). Catalysed by 2-hydroxy-6-oxonona-2,4-dienedioate hydrolase: bphD (KF707C_16220).
Step 7: 2-Hydroxy-2,4-pentadienoate <=> 4-Hydroxy-2-oxopentanoate. Reaction R02601 (KF707C_12170, bzaF, salF, bphX1), as in step 5 of module M00569.
Step 8: 4-Hydroxy-2-oxopentanoate <=> Acetaldehyde. Reaction R00750 (bzaH, KF707C_12190, salH, bphX3), as in step 6 of module M00569.
Step 9: Acetaldehyde <=> Acetyl-CoA. Reaction R00228 (bzaG, KF707C_12180, salG, bphX2), as in step 7 of module M00569.

[Arginine biosynthesis, glutamate => acetylcitrulline => arginine (module M00845, partly present)]
Step 1: L-Glutamate <=> N-Acetyl-L-glutamate. Acetyl-CoA + L-Glutamate <=> CoA + N-Acetyl-L-glutamate (R00259, EC 2.3.1.1). Catalysed by glutamate N-acetyltransferase / amino-acid N-acetyltransferase: KF707C_10140; amino-acid N-acetyltransferase: KF707C_54390; N-acetylglutamate synthase: KF707C_8800.
Step 2: N-Acetyl-L-glutamate <=> N-Acetyl-L-glutamate 5-phosphate. ATP + N-Acetyl-L-glutamate <=> ADP + N-Acetyl-L-glutamate 5-phosphate (R02649, EC 2.7.2.8). Catalysed by acetylglutamate kinase: KF707C_55700.
Step 3: N-Acetyl-L-glutamate 5-phosphate <=> N-Acetyl-L-glutamate 5-semialdehyde. N-Acetyl-L-glutamate 5-semialdehyde + Orthophosphate + NADP+ <=> N-Acetyl-L-glutamate 5-phosphate + NADPH + H+ (R03443, EC 1.2.1.38). Catalysed by N-acetyl-gamma-glutamyl-phosphate reductase: KF707C_5340.
Step 4: N-Acetyl-L-glutamate 5-semialdehyde <=> N-Acetylornithine. Reaction R02283. No gene is listed for this step.
Step 5: N-Acetylornithine + Carbamoyl phosphate <=> N-Acetyl-L-citrulline. Reaction R07245. No gene is listed for this step.
Step 6: N-Acetyl-L-citrulline <=> L-Citrulline. N-Acetyl-L-citrulline + H2O <=> Acetate + L-Citrulline (R09107, EC 3.5.1.16). Catalysed by acetylornithine deacetylase: KF707C_35820, KF707C_54400.
Step 7: L-Citrulline + L-Aspartate <=> N-(L-Arginino)succinate. Reaction R01954 (KF707C_13000), as in step 2 of module M00844.
Step 8: N-(L-Arginino)succinate <=> L-Arginine + Fumarate. Reaction R01086 (KF707C_54970), as in step 3 of module M00844.

[NAD biosynthesis, tryptophan => quinolinate => NAD (module M00912, partly present)]
Step 1: L-Tryptophan <=> L-Formylkynurenine. Reaction R00678. No gene is listed for this step.
Step 2: L-Formylkynurenine <=> L-Kynurenine. L-Formylkynurenine + H2O <=> Formate + L-Kynurenine (R01959, EC 3.5.1.9). Catalysed by arylformamidase: KF707C_18740.
Step 3: L-Kynurenine <=> 3-Hydroxy-L-kynurenine. Reaction R01960. No gene is listed for this step.
Step 4: 3-Hydroxy-L-kynurenine <=> 3-Hydroxyanthranilate. 3-Hydroxy-L-kynurenine + H2O <=> 3-Hydroxyanthranilate + L-Alanine (R02668, EC 3.7.1.3). Catalysed by kynureninase: KF707C_18750.
Step 5: 3-Hydroxyanthranilate <=> 2-Amino-3-carboxymuconate semialdehyde. Reaction R02665. No gene is listed for this step.
Step 6: 2-Amino-3-carboxymuconate semialdehyde <=> Quinolinate. Quinolinate + H2O <=> 2-Amino-3-carboxymuconate semialdehyde (R04293). Non-enzymatic.
Step 7: Quinolinate <=> Nicotinate D-ribonucleotide. Reaction R03348 (KF707C_8930), as in step 3 of module M00115.
Step 8: Nicotinate D-ribonucleotide <=> Deamino-NAD+. Reaction R03005 (KF707C_7310), as in step 4 of module M00115.
Step 9: Deamino-NAD+ <=> NAD+. Reaction R00189 (KF707C_16820), as in step 5 of module M00115. Alternatively: Reaction R00257 (KF707C_8680), as in step 5 of module M00115.

[Ornithine biosynthesis, glutamate => ornithine (module M00028, partly present)]
Step 1: L-Glutamate <=> N-Acetyl-L-glutamate. Reaction R00259 (KF707C_10140, KF707C_54390, KF707C_8800), as in step 1 of module M00845.
Step 2: N-Acetyl-L-glutamate <=> N-Acetyl-L-glutamate 5-phosphate. Reaction R02649 (KF707C_55700), as in step 2 of module M00845.
Step 3: N-Acetyl-L-glutamate 5-phosphate <=> N-Acetyl-L-glutamate 5-semialdehyde. Reaction R03443 (KF707C_5340), as in step 3 of module M00845.
Step 4: N-Acetyl-L-glutamate 5-semialdehyde <=> N-Acetylornithine. Reaction R02283. No gene is listed for this step.
Step 5: N-Acetylornithine <=> L-Ornithine. N-Acetylornithine + H2O <=> Acetate + L-Ornithine (R00669, EC 3.5.1.16). Catalysed by acetylornithine deacetylase: KF707C_35820, KF707C_54400. Alternatively: N-Acetylornithine + L-Glutamate <=> L-Ornithine + N-Acetyl-L-glutamate (R02282, EC 2.3.1.35). Catalysed by glutamate N-acetyltransferase / amino-acid N-acetyltransferase: KF707C_10140.

[GABA (gamma-Aminobutyrate) shunt (module M00027, partly present)]
Step 1: L-Glutamate <=> 4-Aminobutanoate. Reaction R00261. No gene is listed for this step.
Step 2: 4-Aminobutanoate <=> Succinate semialdehyde. 4-Aminobutanoate + 2-Oxoglutarate <=> Succinate semialdehyde + L-Glutamate (R01648, EC 2.6.1.19). Catalysed by 5-aminovalerate/4-aminobutyrate aminotransferase: KF707C_1190, KF707C_14180, KF707C_41160. Alternatively: 4-Aminobutanoate + Pyruvate <=> Succinate semialdehyde + L-Alanine (R10178, EC 2.6.1.96). Catalysed by 4-aminobutyrate---pyruvate transaminase: KF707C_14190.
Step 3: Succinate semialdehyde <=> Succinate. Succinate semialdehyde + NAD+ + H2O <=> Succinate + NADH + H+ (R00713, EC 1.2.1.16, 1.2.1.24). Catalysed by succinate-semialdehyde dehydrogenase / glutarate-semialdehyde dehydrogenase: KF707C_1170, KF707C_14170, KF707C_41170; succinate-semialdehyde dehydrogenase: KF707C_28600. Alternatively: Succinate semialdehyde + NADP+ + H2O <=> Succinate + NADPH + H+ (R00714, EC 1.2.1.16, 1.2.1.79). Catalysed by succinate-semialdehyde dehydrogenase / glutarate-semialdehyde dehydrogenase: KF707C_1170, KF707C_14170, KF707C_41170; succinate-semialdehyde dehydrogenase: KF707C_28600.

[ADP-LDmanHep biosynthesis, sedoheptulose-7P => ADP-LDmanHep (module M00064, partly present)]
Step 1: Sedoheptulose 7-phosphate <=> D-glycero-beta-D-manno-Heptose 7-phosphate (R05645, EC 5.3.1.28). Catalysed by D-sedoheptulose 7-phosphate isomerase: KF707C_12480, KF707C_9910.
